Fatty acid biosynthesis in an organism or community that the file does not name
Subsystem of Lachnoclostridium_13 (cgj-tang/MAMBO_MCMC_run), a genome-scale metabolic model of an organism or community that the file does not name. It holds 10 reactions and 7 genes.
The model file names no subsystems; reactions are grouped by the subsystem or pathway that their identifiers have in BiGG, VMH, KEGG or MetaCyc, so a group may be only a fragment of its pathway.

1. (3R)-3-Hydroxyoctanoyl-[acyl-carrier-protein]:NADP+ oxidoreductase, EC 1.1.1.100, 2.3.1.85, 2.3.1.86
   NADP + (R)-3-Hydroxyoctanoyl-[acyl-carrier protein] ⇌ NADPH + H+ + 3-oxooctanoyl-acp  (cytosol_0)
   Genes: (kb|g.2632.peg.1442) or (kb|g.2632.peg.2103) or (kb|g.2632.peg.4633)

2. (3R)-3-Hydroxytetradecanoyl-[acyl-carrier-protein]:NADP+, EC 1.1.1.100, 2.3.1.85, 2.3.1.86
   NADP + HMA ⇌ NADPH + H+ + 3-oxotetradecanoyl-acp  (cytosol_0)
   Genes: (kb|g.2632.peg.1442) or (kb|g.2632.peg.2103) or (kb|g.2632.peg.4633)

3. hexadecanoyl-ACP:[acyl-carrier-protein] transferase
   CoA + hexadecanoyl-acp ⇌ Palmitoyl-CoA + ACP  (cytosol_0)
   Genes: kb|g.2632.peg.2068

4. malonyl-ACP:[acyl-carrier-protein] transferase, EC 2.3.1.39, 2.3.1.85, 2.3.1.86
   Malonyl-CoA + ACP ⇌ CoA + Malonyl-acyl-carrierprotein-  (cytosol_0)
   Genes: kb|g.2632.peg.2068

5. (3R)-3-Hydroxyhexanoyl-[acyl-carrier-protein]:NADP+ oxidoreductase, EC 1.1.1.100, 2.3.1.85, 2.3.1.86
   NADP + D-3-Hydroxyhexanoyl-[acp] ⇌ NADPH + H+ + 3-Oxohexanoyl-[acp]  (cytosol_0)
   Genes: (kb|g.2632.peg.1442) or (kb|g.2632.peg.2103) or (kb|g.2632.peg.4633)

6. (3R)-3-Hydroxydodecanoyl-[acyl-carrier-protein]:NADP+ oxidoreductase, EC 1.1.1.100, 2.3.1.85, 2.3.1.86
   NADP + D-3-Hydroxydodecanoyl-[acp] ⇌ NADPH + H+ + 3-oxododecanoyl-acp  (cytosol_0)
   Genes: (kb|g.2632.peg.1442) or (kb|g.2632.peg.2103) or (kb|g.2632.peg.4633)

7. (3R)-3-Hydroxypalmitoyl-[acyl-carrier-protein]:NADP+ oxidoreductase, EC 1.1.1.100, 2.3.1.85, 2.3.1.86
   NADP + R-3-hydroxypalmitoyl-acyl-carrierprotein- ⇌ NADPH + H+ + 3-oxohexadecanoyl-acp  (cytosol_0)
   Genes: (kb|g.2632.peg.1442) or (kb|g.2632.peg.2103) or (kb|g.2632.peg.4633)

8. (3R)-3-Hydroxybutanoyl-[acyl-carrier protein]:NADP+ oxidoreductase, EC 1.1.1.100, 2.3.1.85, 2.3.1.86
   NADP + (R)-3-Hydroxybutanoyl-[acyl-carrier protein] ⇌ NADPH + H+ + Acetoacetyl-ACP  (cytosol_0)
   Genes: (kb|g.2632.peg.1442) or (kb|g.2632.peg.2103) or (kb|g.2632.peg.4633)

9. (3R)-3-Hydroxydecanoyl-[acyl-carrier-protein]:NADP+ oxidoreductase, EC 1.1.1.100, 2.3.1.85, 2.3.1.86
   NADP + (R)-3-Hydroxydecanoyl-[acyl-carrier protein] ⇌ NADPH + H+ + 3-oxodecanoyl-acp  (cytosol_0)
   Genes: (kb|g.2632.peg.1442) or (kb|g.2632.peg.2103) or (kb|g.2632.peg.4633)

10. Palmitate:CoA ligase (AMP-forming), EC 6.2.1.3
   ATP + CoA + H+ + Palmitate → PPi + AMP + Palmitoyl-CoA  (cytosol_0)
   Genes: (kb|g.2632.peg.3196) or (kb|g.2632.peg.2147) or (kb|g.2632.peg.2491)